Phosphate and sulfur in Kocuria rhizophila DC2201 DC2201 NBRC 103217
Subsystem of EMBL GEMs Kocuria rhizophila DC2201 DC2201 NBRC 103217, a genome-scale metabolic model of Kocuria rhizophila DC2201 DC2201 NBRC 103217. It holds 7 reactions and 1 gene.
The model file names no subsystems; reactions are grouped by the subsystem or pathway that their identifiers have in BiGG, VMH, KEGG or MetaCyc, so a group may be only a fragment of its pathway.

1. FMN dependent monooxygenase  ethanesulfonate (FDMO1)
   O2 + Ethanesulfonate + Flavin mononucleotide reduced => Acetaldehyde + FMN + H+ + H2O + Sulfite  (cytosol)
   Genes: WP_012397230.1

2. FmnRD dependent monooxygenase  methanesulfonate (FDMO_1)
   Methanesulfonate + O2 + Flavin mononucleotide reduced => Formaldehyde + FMN + H+ + H2O + Sulfite  (cytosol)
   Genes: WP_012397230.1

3. FMN dependent monooxygenase  butanesulfonate (FDMO2_1)
   O2 + Butanesulfonate + Flavin mononucleotide reduced => Butanal + FMN + H+ + H2O + Sulfite  (cytosol)
   Genes: WP_012397230.1

4. FMN dependent monooxygenase  hexanesulfonate (FDMO3_1)
   O2 + Flavin mononucleotide reduced + Hexanesulfonate => FMN + H+ + H2O + Sulfite + Hexanal  (cytosol)
   Genes: WP_012397230.1

5. FMN dependent monooxygenase  taurine (FDMO4_1)
   O2 + Taurine + Flavin mononucleotide reduced => FMN + H+ + H2O + Sulfite + Aminoacetaldehyde  (cytosol)
   Genes: WP_012397230.1

6. FMN dependent monooxygenase  sulfoacetate (FDMO5_1)
   O2 + Flavin mononucleotide reduced + Sulfoacetate => FMN + Glyoxylate + H+ + H2O + Sulfite  (cytosol)
   Genes: WP_012397230.1

7. FMN dependent monooxygenase  isethionate (FDMO6_1)
   O2 + Flavin mononucleotide reduced + Isethionate => FMN + Glycolaldehyde + H+ + H2O + Sulfite  (cytosol)
   Genes: WP_012397230.1